One subsystem of Path2Models BMID000000140601, a genome-scale metabolic model of Thermodesulfobium narugense DSM 14796: 2 reactions and 3 genes.
The model assigns no subsystems; reactions are grouped by the KEGG pathway of their KEGG reaction, so a group may be only a fragment of its pathway. Arrows are two-way because the pipeline did not curate directions.

1. 2-Hydroxy-5-methyl-cis,cis-muconate 2-Oxo-5-methyl-cis-muconate isomerase, EC 5.3.2.-
   2-Hydroxy-5-methyl-cis,cis-muconate <=> 5-methyl-2-oxo-3-hexene-1,6-dioate  (intracellular)
   Genes: Thena_1282
   KEGG R05389

2. acetaldehyde:NAD+ oxidoreductase (CoA-acetylating), EC 1.2.1.10
   H(+) + NADH(2-) + acetyl-CoA(4-) <=> CoA + acetaldehyde + NAD(+)  (intracellular)
   Genes: MetaCyc_GH4R_322_MONOMER or MetaCyc_GH4R_908_MONOMER
   KEGG R00228

Subsystem: Xylene degradation